Vitamin B6 metabolism in Alicycliphilus denitrificans K601
Subsystem of KBase model GCF_000204645.1, a genome-scale metabolic model of Alicycliphilus denitrificans K601. It holds 8 reactions and 6 genes.
The model file names no subsystems; reactions are grouped by the subsystem or pathway that their identifiers have in BiGG, VMH, KEGG or MetaCyc, so a group may be only a fragment of its pathway.

reaction | equation | compartment | EC | gene rule | PMID
pyridoxine 5'-phosphate synthase | 1-deoxy-D-xylulose5-phosphate + 3-Amino-2-oxopropyl phosphate -> 2 H2O + Phosphate + H+ + Pyridoxine phosphate | cytosol | 2.6.99.2 | ALIDE2_RS06370 | -
Pyridoxine 5-phosphate:oxygen oxidoreductase (deaminating) | O2 + Pyridoxine phosphate -> Pyridoxal phosphate + H2O2 | cytosol | 1.4.3.5 | ALIDE2_RS15995 | -
D-erythrose 4-phosphate:NAD+ oxidoreductase | H2O + NAD + D-Erythrose4-phosphate -> NADH + 2 H+ + 4-Phosphoerythronate | cytosol | 1.2.1.72 | ALIDE2_RS22375 | -
Pyridoxamine-5'-phosphate:oxygen oxidoreductase (deaminating) | H2O + O2 + Pyridoxamine phosphate -> NH3 + Pyridoxal phosphate + H2O2 | cytosol | 1.4.3.5 | ALIDE2_RS15995 | -
NAD-dependent threonine 4-phosphate dehydrogenase | NAD + 4-(Phosphonooxy)-threonine <-> NADH + H+ + 2-Amino-3-oxo-4-phosphonooxybutyrate | cytosol | 1.1.1.262 | ALIDE2_RS04265 | -
O-Phospho-4-hydroxy-L-threonine phospho-lyase (adding water) | H2O + 4-(Phosphonooxy)-threonine -> Phosphate + 4-Hydroxy-L-threonine | cytosol | 4.2.3.1 | ALIDE2_RS05880 | -
O-Phospho-4-hydroxy-L-threonine:2-oxoglutarate aminotransferase | 2-Oxoglutarate + 4-(Phosphonooxy)-threonine <-> L-Glutamate + 2-Oxo-3-hydroxy-4-phosphobutanoate | cytosol | 2.6.1.52 | ALIDE2_RS09895 | -
Pyridoxal 5-phosphate synthase | L-Glutamine + Glyceraldehyde3-phosphate + D-Ribulose5-phosphate -> 3 H2O + Phosphate + Pyridoxal phosphate + L-Glutamate + H+ | cytosol | - | - | -

Genes: ALIDE2_RS06370, ALIDE2_RS22375, ALIDE2_RS15995, ALIDE2_RS04265, ALIDE2_RS05880, ALIDE2_RS09895